phaeogem Ectocarpus sp2 MALE: aerobic respiration I (cytochrome c)
Organism: Ectocarpus
4 reactions and 55 genes.

reaction | equation | compartment | EC | gene rule | PMID
1.10.2.2-RXN | a ubiquinol [cytosol] + 2 an oxidized c-type cytochrome [extracellular] => 2 H+ [extracellular] + a ubiquinone [cytosol] + 2 a reduced c-type cytochrome [extracellular] | several | - | (Ecto_sp2_M_contig7329_14337_1) or (Ecto_sp2_M_contig2130_5914_1) or (Ecto_sp2_M_contig15849_3786_1) or (Ecto_sp2_M_contig8061_15058_1) or (Ecto_sp2_M_contig1068_535_1) or (Ecto_sp2_M_contig1797_4739_1) | -
CYTOCHROME-C-OXIDASE-RXN: cytochrome-c oxidase | 8 H+ [cytosol] + dioxygen [cytosol] + 4 a reduced c-type cytochrome [extracellular] => 4 H+ [extracellular] + 2 H2O [cytosol] + 4 an oxidized c-type cytochrome [extracellular] | several | - | (Ecto_sp2_M_contig3973_9872_1) or (Ecto_sp2_M_contig1068_534_1) or (Ecto_sp2_M_contig561_12259_1 and Ecto_sp2_M_contig1068_536_1) or (Ecto_sp2_M_contig8815_15798_1) or (Ecto_sp2_M_contig1068_536_1) or (Ecto_sp2_M_contig1068_534_1 and Ecto_sp2_M_contig8815_15798_1) or (Ecto_sp2_M_contig1068_532_1) or (Ecto_sp2_M_contig2490_6927_1) | -
NADH-DEHYDROG-A-RXN: NADH dehydrogenase (ubiquinone-8 ) | NADH [cytosol] + a ubiquinone [cytosol] + 5 H+ [cytosol] <=> 4 H+ [extracellular] + NAD+ [cytosol] + a ubiquinol [cytosol] | several | - | (Ecto_sp2_M_contig2920_7929_1) or (Ecto_sp2_M_contig8815_15799_1) or (Ecto_sp2_M_contig153_3507_1) or (Ecto_sp2_M_contig7592_14606_1) or (Ecto_sp2_M_contig6974_13963_1) or (Ecto_sp2_M_contig428_10347_1) or (Ecto_sp2_M_contig2529_7038_1) or (Ecto_sp2_M_contig29_7872_1) or (Ecto_sp2_M_contig7568_14585_1) or (Ecto_sp2_M_contig5222_11711_1) or (Ecto_sp2_M_contig3931_9809_1) or (Ecto_sp2_M_contig1068_539_1) or (Ecto_sp2_M_contig12923_2143_1) or (Ecto_sp2_M_contig2023_5536_1) or (Ecto_sp2_M_contig303_8187_1 and Ecto_sp2_M_contig1934_5238_1) or (Ecto_sp2_M_contig1198_1511_1) or (Ecto_sp2_M_contig561_12260_1) or (Ecto_sp2_M_contig894_15912_1) or (Ecto_sp2_M_contig1389_2738_1) or (Ecto_sp2_M_contig1386_2714_1) or (Ecto_sp2_M_contig6968_13952_1) or (Ecto_sp2_M_contig823_15208_1) or (Ecto_sp2_M_contig4013_9953_1) or (Ecto_sp2_M_contig2149_5969_1) or (Ecto_sp2_M_contig3013_8156_1) or (Ecto_sp2_M_contig27838_7613_1) or (Ecto_sp2_M_contig8815_15797_1) or (Ecto_sp2_M_contig1934_5238_1) or (Ecto_sp2_M_contig6413_13296_1 and Ecto_sp2_M_contig2920_7927_1) or (Ecto_sp2_M_contig3931_9809_1 and Ecto_sp2_M_contig13982_2796_1) or (Ecto_sp2_M_contig7162_14169_1) or (Ecto_sp2_M_contig10696_548_1) or (Ecto_sp2_M_contig11008_804_1) or (Ecto_sp2_M_contig1068_533_1) or (Ecto_sp2_M_contig2920_7929_1 and Ecto_sp2_M_contig6413_13293_1) or (Ecto_sp2_M_contig1068_539_1 and Ecto_sp2_M_contig11008_804_1) or (Ecto_sp2_M_contig1304_2216_1) or (Ecto_sp2_M_contig1068_533_1 and Ecto_sp2_M_contig8815_15799_1) or (Ecto_sp2_M_contig2920_7929_1 and Ecto_sp2_M_contig6413_13293_1 and Ecto_sp2_M_contig13982_2797_1) or (Ecto_sp2_M_contig6413_13296_1) or (Ecto_sp2_M_contig13982_2797_1) or (Ecto_sp2_M_contig2920_7927_1) or (Ecto_sp2_M_contig442_10549_1) | -
SUCCINATE-DEHYDROGENASE-UBIQUINONE-RXN: succinate dehydrogenase (irreversible) | succinate + a ubiquinone => a ubiquinol + fumarate | cytosol | - | (Ecto_sp2_M_contig2917_7918_1) or (Ecto_sp2_M_contig386_9688_1) or (Ecto_sp2_M_contig9335_16264_1) | -